One subsystem of AGORA2 Enterococcus faecium 9830565 4, a genome-scale metabolic model of Enterococcus faecium 9830565 4, version 2.01: 4 reactions and 7 genes.

reaction | equation | compartment | EC | gene rule | PMID
Ferroxidase | 4 Fe2+ + 4 H+ + O2 → 4 Fe3+ + 2 H2O | cytosol | 1.16.3.1 | SGS_RS03760 or SGS_RS14775 or SGS_RS05275 | -
GTP diphosphokinase | ATP + GTP → AMP + Guanosine 3-diphosphate 5-triphosphate + H+ | cytosol | 2.7.6.5 | (SGS_RS16045 or SGS_RS06135) or SGS_RS06240 | -
Riboflavin Kinase | ATP + Riboflavin → ADP + FMN + H+ | cytosol | 2.7.1.26 | 1157437.3.1739_17_19.peg | -
FMN Adenylyltransferase | ATP + FMN + H+ → FAD + Diphosphate | cytosol | 2.7.7.2 | 1157437.3.1739_17_19.peg | -

Genes: SGS_RS03760, SGS_RS14775, SGS_RS05275, 1157437.3.1739_17_19.peg, SGS_RS16045, SGS_RS06135, SGS_RS06240

Subsystem: Vitamin B2 metabolism